# Cardiolipin Biosynthesis CL(a-13:0/16:0/a-21:0/24:0) (SMP0684981)

Organism: Rattus norvegicus
Category: Metabolite Pathway / Metabolic
Propagated by homology from SMP0234774

## Summary
Cardiolipin (CL) is an important component of the inner mitochondrial membrane where it constitutes about 20% of the total lipid composition. It is essential for the optimal function of numerous enzymes that are involved in mitochondrial energy metabolism (Wikipedia). Cardiolipin biosynthesis occurs mainly in the mitochondria, but there also exists an alternative synthesis route for CDP-diacylglycerol that takes place in the endoplasmic reticulum. This second route may supplement this pathway. All membrane-localized enzymes are coloured dark green in the image. First, dihydroxyacetone phosphate (or glycerone phosphate) from glycolysis is used by the cytosolic enzyme glycerol-3-phosphate dehydrogenase [NAD(+)] to synthesize sn-glycerol 3-phosphate. Second, the mitochondrial outer membrane enzyme glycerol-3-phosphate acyltransferase esterifies an acyl-group to the sn-1 position of sn-glycerol 3-phosphate to form 1-acyl-sn-glycerol 3-phosphate (lysophosphatidic acid or LPA). Third, the enzyme 1-acyl-sn-glycerol-3-phosphate acyltransferase converts LPA into phosphatidic acid (PA or 1,2-diacyl-sn-glycerol 3-phosphate) by esterifying an acyl-group to the sn-2 position of the glycerol backbone. PA is then transferred to the inner mitochondrial membrane to continue cardiolipin synthesis. Fourth, magnesium-dependent phosphatidate cytidylyltransferase catalyzes the conversion of PA into CDP-diacylglycerol. Fifth, CDP-diacylglycerol--glycerol-3-phosphate 3-phosphatidyltransferase synthesizes phosphatidylglycerophosphate (PGP). Sixth, phosphatidylglycerophosphatase and protein-tyrosine phosphatase dephosphorylates PGP to form phosphatidylglycerol (PG). Last, cardiolipin synthase catalyzes the synthesis of cardiolipin by transferring a phosphatidyl group from a second CDP-diacylglycerol to PG. It requires a divalent metal cation cofactor.

## References
PMID 15057822, PMID 22673903, PMID 15489334, PMID 15632090